One subsystem of target_model_Cluster15_nrps (kaist-sbml/gem), a genome-scale metabolic model of an organism or community that the file does not name: 5 reactions and 3 genes.

1. cis-3-chloro-2-propene-1-ol:NAD+ oxidoreductase
   cis-3-Chloroallyl aldehyde + NADH + H+ <-> NAD+ + cis-3-chloroprop-2-en-1-ol  (cytoplasm)
   Genes: XNR_RS12315 or XNR_RS28890

2. rxn03552
   H2O + trans-3-Chloroallyl aldehyde <-> 3-chloroacrylate + 2 H+  (cytoplasm)
   Genes: XNR_RS19840

3. trans-3-Chloro-2-propene-1-ol:NAD+ oxidoreductase
   NADH + trans-3-Chloroallyl aldehyde + H+ <-> NAD+ + 3-chloroprop-2-en-1-ol  (cytoplasm)
   Genes: XNR_RS12315 or XNR_RS28890

4. Chloroacetaldehyde:NAD+ oxidoreductase
   2 H+ + NADH + chloroacetate <-> NAD+ + chloroacetaldehyde + H2O  (cytoplasm)
   Genes: XNR_RS19840

5. rxn06890
   H2O + cis-3-Chloroallyl aldehyde <-> cis-3-Chloroacrylic acid + 2 H+  (cytoplasm)
   Genes: XNR_RS19840

Genes: XNR_RS12315, XNR_RS28890, XNR_RS19840

Subsystem: Chloroalkane and chloroalkene degradation